One subsystem of AGORA2 Escherichia coli EPECa12, a genome-scale metabolic model of Escherichia coli EPECa12, version 2.01: 1147 reactions (part 6 of 6).

- H+ [periplasm] + SCH 57871 Glucuronide [periplasm] → H+ [cytosol] + SCH 57871 Glucuronide [cytosol]. Glucuronate transport in via proton symport SCH 57871 Glucuronide, periplasmatic, no gene assigned.
- SCH 57871 [cytosol] → SCH 57871 [periplasm]. beta-glucuronidase reaction product export SCH 57871, periplasmatic, no gene assigned.
- SCH 57871 [extracellular space] ⇌ SCH 57871 [periplasm]. SCH 57871 diffusion extracellular to periplasm, no gene assigned.
- selenite [extracellular space] ⇌ selenite [periplasm]. selenite diffusion extracellular to periplasm, no gene assigned.
- selenate [extracellular space] ⇌ selenate [periplasm]. selenate diffusion extracellular to periplasm, no gene assigned.
- D-serine [extracellular space] ⇌ D-serine [periplasm]. D-serine diffusion extracellular to periplasm, no gene assigned.
- H+ [periplasm] + D-serine [periplasm] ⇌ H+ [cytosol] + D-serine [cytosol]. d_Serine transport via proton symport, periplasmatic, no gene assigned.
- L-serine [extracellular space] ⇌ L-serine [periplasm]. L-serine diffusion extracellular to periplasm, no gene assigned.
- H+ [periplasm] + L-serine [periplasm] → H+ [cytosol] + L-serine [cytosol]. Major Facilitator (Mfs) Tcdb:2.A.18.8.1, periplasmatic, no gene assigned.
- L-serine [periplasm] ⇌ L-serine [cytosol]. Major Facilitator (Mfs) Tcdb:2.A.1.44.1, periplasmatic, no gene assigned.
- Nw 1689 Acyl Glucuronide [extracellular space] ⇌ Nw 1689 Acyl Glucuronide [periplasm]. Nw 1689 Acyl Glucuronide diffusion extracellular to periplasm, no gene assigned.
- H+ [periplasm] + Nw 1689 Acyl Glucuronide [periplasm] → H+ [cytosol] + Nw 1689 Acyl Glucuronide [cytosol]. Glucuronate transport in via proton symport Nw 1689 Acyl Glucuronide, periplasmatic, no gene assigned.
- Nw 1689 (N-Dealkylated Safinamide) [cytosol] → Nw 1689 (N-Dealkylated Safinamide) [periplasm]. beta-glucuronidase reaction product export Nw 1689 (N-Dealkylated Safinamide), periplasmatic, no gene assigned.
- Nw 1689 (N-Dealkylated Safinamide) [extracellular space] ⇌ Nw 1689 (N-Dealkylated Safinamide) [periplasm]. Nw 1689 (N-Dealkylated Safinamide) diffusion extracellular to periplasm, no gene assigned.
- Sulfathiazole Glucuronide [extracellular space] ⇌ Sulfathiazole Glucuronide [periplasm]. Sulfathiazole Glucuronide diffusion extracellular to periplasm, no gene assigned.
- H+ [periplasm] + Sulfathiazole Glucuronide [periplasm] → H+ [cytosol] + Sulfathiazole Glucuronide [cytosol]. Glucuronate transport in via proton symport Sulfathiazole Glucuronide, periplasmatic, no gene assigned.
- Sulfathiazole [cytosol] → Sulfathiazole [periplasm]. beta-glucuronidase reaction product export Sulfathiazole, periplasmatic, no gene assigned.
- Sulfathiazole [extracellular space] ⇌ Sulfathiazole [periplasm]. Sulfathiazole diffusion extracellular to periplasm, no gene assigned.
- Siroheme [extracellular space] ⇌ Siroheme [periplasm]. Siroheme diffusion extracellular to periplasm, no gene assigned.
- ATP [cytosol] + H2O [cytosol] + Siroheme [periplasm] → ADP [cytosol] + H+ [cytosol] + phosphate [cytosol] + Siroheme [cytosol]. Siroheme transport via ABC system, periplasmatic, no gene assigned.
- simvastatin-acyl-glucuronide [extracellular space] ⇌ simvastatin-acyl-glucuronide [periplasm]. simvastatin-acyl-glucuronide diffusion extracellular to periplasm, no gene assigned.
- H+ [periplasm] + simvastatin-acyl-glucuronide [periplasm] → H+ [cytosol] + simvastatin-acyl-glucuronide [cytosol]. Glucuronate transport in via proton symport simvastatin-acyl-glucuronide, periplasmatic, no gene assigned.
- 2-Sulfamoylacetylphenol Glucuronide [extracellular space] ⇌ 2-Sulfamoylacetylphenol Glucuronide [periplasm]. 2-Sulfamoylacetylphenol Glucuronide diffusion extracellular to periplasm, no gene assigned.
- H+ [periplasm] + 2-Sulfamoylacetylphenol Glucuronide [periplasm] → H+ [cytosol] + 2-Sulfamoylacetylphenol Glucuronide [cytosol]. Glucuronate transport in via proton symport 2-Sulfamoylacetylphenol Glucuronide, periplasmatic, no gene assigned.
- 2-Sulfamoylacetylphenol [cytosol] → 2-Sulfamoylacetylphenol [periplasm]. beta-glucuronidase reaction product export 2-Sulfamoylacetylphenol, periplasmatic, no gene assigned.
- 2-Sulfamoylacetylphenol [extracellular space] ⇌ 2-Sulfamoylacetylphenol [periplasm]. 2-Sulfamoylacetylphenol diffusion extracellular to periplasm, no gene assigned.
- simvastatin dihydroxy acid form [cytosol] → simvastatin dihydroxy acid form [periplasm]. beta-glucuronidase reaction product export simvastatin dihydroxy acid form, periplasmatic, no gene assigned.
- simvastatin dihydroxy acid form [extracellular space] ⇌ simvastatin dihydroxy acid form [periplasm]. simvastatin dihydroxy acid form diffusion extracellular to periplasm, no gene assigned.
- SN38 glucuronide [extracellular space] ⇌ SN38 glucuronide [periplasm]. SN38 glucuronide diffusion extracellular to periplasm, no gene assigned.
- H+ [periplasm] + SN38 glucuronide [periplasm] → H+ [cytosol] + SN38 glucuronide [cytosol]. Glucuronate transport in via proton symport SN38 glucuronide, periplasmatic, no gene assigned.
- SN-38 [cytosol] → SN-38 [periplasm]. beta-glucuronidase reaction product export SN-38 (active metabolite of irinotecan), periplasmatic, no gene assigned.
- SN-38 [extracellular space] ⇌ SN-38 [periplasm]. SN-38 diffusion extracellular to periplasm, no gene assigned.
- sulfate [extracellular space] ⇌ sulfate [periplasm]. sulfate diffusion extracellular to periplasm, no gene assigned.
- H+ [periplasm] + sulfate [periplasm] ⇌ H+ [cytosol] + sulfate [cytosol]. sulfate transport in via proton symport, periplasmatic, no gene assigned.
- ATP [cytosol] + H2O [cytosol] + sulfate [periplasm] → ADP [cytosol] + H+ [cytosol] + phosphate [cytosol] + sulfate [cytosol]. sulfate transport via ABC system, periplasmatic (EC 3.6.3.25), no gene assigned.
- Spermidine [extracellular space] ⇌ Spermidine [periplasm]. Spermidine diffusion extracellular to periplasm, no gene assigned.
- ATP [cytosol] + H2O [cytosol] + Spermidine [periplasm] → ADP [cytosol] + H+ [cytosol] + phosphate [cytosol] + Spermidine [cytosol]. spermidine transport via ABC system, periplasmatic (EC 3.6.3.31), no gene assigned.
- Sulfinpyrazone Glucuronide [extracellular space] ⇌ Sulfinpyrazone Glucuronide [periplasm]. Sulfinpyrazone Glucuronide diffusion extracellular to periplasm, no gene assigned.
- H+ [periplasm] + Sulfinpyrazone Glucuronide [periplasm] → H+ [cytosol] + Sulfinpyrazone Glucuronide [cytosol]. Glucuronate transport in via proton symport Sulfinpyrazone Glucuronide, periplasmatic, no gene assigned.
- Sulfinpyrazone Sulfone Glucuronide [extracellular space] ⇌ Sulfinpyrazone Sulfone Glucuronide [periplasm]. Sulfinpyrazone Sulfone Glucuronide diffusion extracellular to periplasm, no gene assigned.
- H+ [periplasm] + Sulfinpyrazone Sulfone Glucuronide [periplasm] → H+ [cytosol] + Sulfinpyrazone Sulfone Glucuronide [cytosol]. Glucuronate transport in via proton symport Sulfinpyrazone Sulfone Glucuronide, periplasmatic, no gene assigned.
- Sulfinpyrazone Sulfone [cytosol] → Sulfinpyrazone Sulfone [periplasm]. beta-glucuronidase reaction product export Sulfinpyrazone Sulfone, periplasmatic, no gene assigned.
- Sulfinpyrazone Sulfone [extracellular space] ⇌ Sulfinpyrazone Sulfone [periplasm]. Sulfinpyrazone Sulfone diffusion extracellular to periplasm, no gene assigned.
- Sulfinpyrazone [cytosol] → Sulfinpyrazone [periplasm]. beta-glucuronidase reaction product export Sulfinpyrazone, periplasmatic, no gene assigned.
- Sulfinpyrazone [extracellular space] ⇌ Sulfinpyrazone [periplasm]. Sulfinpyrazone diffusion extracellular to periplasm, no gene assigned.
- Sitagliptin M3 (Ether Glucuronide Conjugate Of A Hydroxylated Derivative) [extracellular space] ⇌ Sitagliptin M3 (Ether Glucuronide Conjugate Of A Hydroxylated Derivative) [periplasm]. Sitagliptin M3 (Ether Glucuronide Conjugate Of A Hydroxylated Derivative) diffusion extracellular to periplasm, no gene assigned.
- H+ [periplasm] + Sitagliptin M3 (Ether Glucuronide Conjugate Of A Hydroxylated Derivative) [periplasm] → H+ [cytosol] + Sitagliptin M3 (Ether Glucuronide Conjugate Of A Hydroxylated Derivative) [cytosol]. Glucuronate transport in via proton symport Sitagliptin M3 (Ether Glucuronide Conjugate Of A Hydroxylated Derivative), periplasm... <Preview truncated at 128 characters>, no gene assigned.
- Sitagliptin M4 (N-Carbomyl Glucuronide Conjugate) [extracellular space] ⇌ Sitagliptin M4 (N-Carbomyl Glucuronide Conjugate) [periplasm]. Sitagliptin M4 (N-Carbomyl Glucuronide Conjugate) diffusion extracellular to periplasm, no gene assigned.
- H+ [periplasm] + Sitagliptin M4 (N-Carbomyl Glucuronide Conjugate) [periplasm] → H+ [cytosol] + Sitagliptin M4 (N-Carbomyl Glucuronide Conjugate) [cytosol]. Glucuronate transport in via proton symport Sitagliptin M4 (N-Carbomyl Glucuronide Conjugate), periplasmatic, no gene assigned.
- Sitagliptin [cytosol] → Sitagliptin [periplasm]. beta-glucuronidase reaction product export Sitagliptin, periplasmatic, no gene assigned.
- Sitagliptin [extracellular space] ⇌ Sitagliptin [periplasm]. Sitagliptin diffusion extracellular to periplasm, no gene assigned.
- Stachyose [extracellular space] ⇌ Stachyose [periplasm]. Stachyose diffusion extracellular to periplasm, no gene assigned.
- ATP [cytosol] + H2O [cytosol] + Stachyose [periplasm] → ADP [cytosol] + H+ [cytosol] + phosphate [cytosol] + Stachyose [cytosol]. stachyose transport via ABC system (import), periplasmatic, no gene assigned.
- Sucrose [extracellular space] ⇌ Sucrose [periplasm]. Sucrose diffusion extracellular to periplasm, no gene assigned.
- Phosphoenolpyruvate [cytosol] + Sucrose [periplasm] → Pyruvate [cytosol] + Sucrose 6-phosphate [cytosol]. sucrose transport via PEP:Pyr PTS, periplasmatic, no gene assigned.
- sulfoacetate [extracellular space] ⇌ sulfoacetate [periplasm]. sulfoacetate diffusion extracellular to periplasm, no gene assigned.
- ATP [cytosol] + H2O [cytosol] + sulfoacetate [periplasm] → ADP [cytosol] + H+ [cytosol] + phosphate [cytosol] + sulfoacetate [cytosol]. sulfoacetate transport via ABC system, periplasmatic, no gene assigned.
- S-4-Hydroxywarfarin Glucuronate [extracellular space] ⇌ S-4-Hydroxywarfarin Glucuronate [periplasm]. S-4-Hydroxywarfarin Glucuronate diffusion extracellular to periplasm, no gene assigned.
- S-4-Hydroxywarfarin Glucuronate [periplasm] + H+ [periplasm] → S-4-Hydroxywarfarin Glucuronate [cytosol] + H+ [cytosol]. Glucuronate transport in via proton symport S-4-Hydroxywarfarin Glucuronate, periplasmatic, no gene assigned.
- S-4-Hydroxywarfarin [cytosol] → S-4-Hydroxywarfarin [periplasm]. beta-glucuronidase reaction product export S-4-Hydroxywarfarin, periplasmatic, no gene assigned.
- S-4-Hydroxywarfarin [extracellular space] ⇌ S-4-Hydroxywarfarin [periplasm]. S-4-Hydroxywarfarin diffusion extracellular to periplasm, no gene assigned.
- S-6-Hydroxywarfarin Glucuronate [extracellular space] ⇌ S-6-Hydroxywarfarin Glucuronate [periplasm]. S-6-Hydroxywarfarin Glucuronate diffusion extracellular to periplasm, no gene assigned.
- S-6-Hydroxywarfarin Glucuronate [periplasm] + H+ [periplasm] → S-6-Hydroxywarfarin Glucuronate [cytosol] + H+ [cytosol]. Glucuronate transport in via proton symport S-6-Hydroxywarfarin Glucuronate, periplasmatic, no gene assigned.
- S-6-Hydroxywarfarin [cytosol] → S-6-Hydroxywarfarin [periplasm]. beta-glucuronidase reaction product export S-6-Hydroxywarfarin, periplasmatic, no gene assigned.
- S-6-Hydroxywarfarin [extracellular space] ⇌ S-6-Hydroxywarfarin [periplasm]. S-6-Hydroxywarfarin diffusion extracellular to periplasm, no gene assigned.
- D-Tagaturonate [extracellular space] ⇌ D-Tagaturonate [periplasm]. D-Tagaturonate diffusion extracellular to periplasm, no gene assigned.
- ATP [cytosol] + H2O [cytosol] + D-Tagaturonate [periplasm] → ADP [cytosol] + H+ [cytosol] + phosphate [cytosol] + D-Tagaturonate [cytosol]. D-Tagaturonate transport via ABC system, periplasmatic, no gene assigned.
- N-(2-Methyl-3-Chlorophenyl)-Anthranilic Acid [extracellular space] ⇌ N-(2-Methyl-3-Chlorophenyl)-Anthranilic Acid [periplasm]. N-(2-Methyl-3-Chlorophenyl)-Anthranilic Acid diffusion extracellular to periplasm, no gene assigned.
- H+ [periplasm] + N-(2-Methyl-3-Chlorophenyl)-Anthranilic Acid [periplasm] → H+ [cytosol] + N-(2-Methyl-3-Chlorophenyl)-Anthranilic Acid [cytosol]. Glucuronate transport in via proton symport N-(2-Methyl-3-Chlorophenyl)-Anthranilic Acid, periplasmatic, no gene assigned.
- Taurine [extracellular space] ⇌ Taurine [periplasm]. Taurine diffusion extracellular to periplasm, no gene assigned.
- ATP [cytosol] + H2O [cytosol] + Taurine [periplasm] → ADP [cytosol] + H+ [cytosol] + phosphate [cytosol] + Taurine [cytosol]. taurine transport via ABC system, periplasmatic (EC 3.6.3.36), no gene assigned.
- taurocholate [extracellular space] ⇌ taurocholate [periplasm]. Taurocholate diffusion extracellular to periplasm, no gene assigned.
- taurochenodeoxycholate [extracellular space] ⇌ taurochenodeoxycholate [periplasm]. taurochenodeoxycholate diffusion extracellular to periplasm, no gene assigned.
- Taurodeoxycholic acid [extracellular space] ⇌ Taurodeoxycholic acid [periplasm]. Taurodeoxycholic acid diffusion extracellular to periplasm, no gene assigned.
- Troglitazone Glucuronide [extracellular space] ⇌ Troglitazone Glucuronide [periplasm]. Troglitazone Glucuronide diffusion extracellular to periplasm, no gene assigned.
- H+ [periplasm] + Troglitazone Glucuronide [periplasm] → H+ [cytosol] + Troglitazone Glucuronide [cytosol]. Glucuronate transport in via proton symport Troglitazone Glucuronide, periplasmatic, no gene assigned.
- Troglitazone [cytosol] → Troglitazone [periplasm]. beta-glucuronidase reaction product export Troglitazone, periplasmatic, no gene assigned.
- Troglitazone [extracellular space] ⇌ Troglitazone [periplasm]. Troglitazone diffusion extracellular to periplasm, no gene assigned.
- 5,6,7,8-Tetrahydrofolate [cytosol] → 5,6,7,8-Tetrahydrofolate [periplasm]. Tetrahydrofolate secretion, periplasmatic, no gene assigned.
- 5,6,7,8-Tetrahydrofolate [extracellular space] ⇌ 5,6,7,8-Tetrahydrofolate [periplasm]. 5,6,7,8-Tetrahydrofolate diffusion extracellular to periplasm, no gene assigned.
- Thiamin [extracellular space] ⇌ Thiamin [periplasm]. Thiamin diffusion extracellular to periplasm, no gene assigned.
- ATP [cytosol] + H2O [cytosol] + Thiamin [periplasm] → ADP [cytosol] + H+ [cytosol] + phosphate [cytosol] + Thiamin [cytosol]. thiamine transport via ABC system, periplasmatic, no gene assigned.
- Thiamin [cytosol] → Thiamin [periplasm]. Thiamine export via diffusion, periplasmatic, no gene assigned.
- L-threonine [extracellular space] ⇌ L-threonine [periplasm]. L-threonine diffusion extracellular to periplasm, no gene assigned.
- H+ [periplasm] + L-threonine [periplasm] ⇌ H+ [cytosol] + L-threonine [cytosol]. L-threonine reversible transport via proton symport, periplasmatic, no gene assigned.
- thiomethyl-sulphoxide-conjugate-acetaminophen [cytosol] → thiomethyl-sulphoxide-conjugate-acetaminophen [periplasm]. beta-glucuronidase reaction product export thiomethyl-sulphoxide-conjugate-acetaminophen, periplasmatic, no gene assigned.
- thiomethyl-sulphoxide-conjugate-acetaminophen [extracellular space] ⇌ thiomethyl-sulphoxide-conjugate-acetaminophen [periplasm]. thiomethyl-sulphoxide-conjugate-acetaminophen diffusion extracellular to periplasm, no gene assigned.
- Thymidine [extracellular space] ⇌ Thymidine [periplasm]. Thymidine diffusion extracellular to periplasm, no gene assigned.
- H+ [periplasm] + Thymidine [periplasm] ⇌ H+ [cytosol] + Thymidine [cytosol]. Thymidine Transport in via Proton Symport Reversible, periplasmatic, no gene assigned.
- Sodium [periplasm] + Thymidine [periplasm] → Sodium [cytosol] + Thymidine [cytosol]. Thymidine Transport in via Sodium Symport, periplasmatic, no gene assigned.
- Tolfenamic Acid 1A [cytosol] → Tolfenamic Acid 1A [periplasm]. beta-glucuronidase reaction product export Tolfenamic Acid 1A, periplasmatic, no gene assigned.
- Tolfenamic Acid 1A [extracellular space] ⇌ Tolfenamic Acid 1A [periplasm]. Tolfenamic Acid 1A diffusion extracellular to periplasm, no gene assigned.
- Tolfenamic Acid 1B [cytosol] → Tolfenamic Acid 1B [periplasm]. beta-glucuronidase reaction product export Tolfenamic Acid 1B, periplasmatic, no gene assigned.
- Tolfenamic Acid 1B [extracellular space] ⇌ Tolfenamic Acid 1B [periplasm]. Tolfenamic Acid 1B diffusion extracellular to periplasm, no gene assigned.
- Tolfenamic Acid 1X [cytosol] → Tolfenamic Acid 1X [periplasm]. beta-glucuronidase reaction product export Tolfenamic Acid 1X, periplasmatic, no gene assigned.
- Tolfenamic Acid 1X [extracellular space] ⇌ Tolfenamic Acid 1X [periplasm]. Tolfenamic Acid 1X diffusion extracellular to periplasm, no gene assigned.
- Tolfenamic Acid 2A [cytosol] → Tolfenamic Acid 2A [periplasm]. beta-glucuronidase reaction product export Tolfenamic Acid 2A, periplasmatic, no gene assigned.
- Tolfenamic Acid 2A [extracellular space] ⇌ Tolfenamic Acid 2A [periplasm]. Tolfenamic Acid 2A diffusion extracellular to periplasm, no gene assigned.
- Tolfenamic Acid 2 [cytosol] → Tolfenamic Acid 2 [periplasm]. beta-glucuronidase reaction product export Tolfenamic Acid 2, periplasmatic, no gene assigned.
- Tolfenamic Acid 2 [extracellular space] ⇌ Tolfenamic Acid 2 [periplasm]. Tolfenamic Acid 2 diffusion extracellular to periplasm, no gene assigned.
- Tolfenamic Acid 3 [cytosol] → Tolfenamic Acid 3 [periplasm]. beta-glucuronidase reaction product export Tolfenamic Acid 3, periplasmatic, no gene assigned.
- Tolfenamic Acid 3 [extracellular space] ⇌ Tolfenamic Acid 3 [periplasm]. Tolfenamic Acid 3 diffusion extracellular to periplasm, no gene assigned.
- Tolfenamic Acid 4 [cytosol] → Tolfenamic Acid 4 [periplasm]. beta-glucuronidase reaction product export Tolfenamic Acid 4, periplasmatic, no gene assigned.
- Tolfenamic Acid 4 [extracellular space] ⇌ Tolfenamic Acid 4 [periplasm]. Tolfenamic Acid 4 diffusion extracellular to periplasm, no gene assigned.
- N-(2-Hydroxymethyl-3-Chlorophenyl)-Anthranilic Acid [extracellular space] ⇌ N-(2-Hydroxymethyl-3-Chlorophenyl)-Anthranilic Acid [periplasm]. N-(2-Hydroxymethyl-3-Chlorophenyl)-Anthranilic Acid  diffusion extracellular to periplasm, no gene assigned.
- H+ [periplasm] + N-(2-Hydroxymethyl-3-Chlorophenyl)-Anthranilic Acid [periplasm] → H+ [cytosol] + N-(2-Hydroxymethyl-3-Chlorophenyl)-Anthranilic Acid [cytosol]. Glucuronate transport in via proton symport N-(2-Hydroxymethyl-3-Chlorophenyl)-Anthranilic Acid, periplasmatic, no gene assigned.
- N-(2-Hydroxymethyl-3-Chloro-4-Hydroxyphenyl)-Anthranilic Acid [extracellular space] ⇌ N-(2-Hydroxymethyl-3-Chloro-4-Hydroxyphenyl)-Anthranilic Acid [periplasm]. N-(2-Hydroxymethyl-3-Chloro-4-Hydroxyphenyl)-Anthranilic Acid  diffusion extracellular to periplasm, no gene assigned.
- H+ [periplasm] + N-(2-Hydroxymethyl-3-Chloro-4-Hydroxyphenyl)-Anthranilic Acid [periplasm] → H+ [cytosol] + N-(2-Hydroxymethyl-3-Chloro-4-Hydroxyphenyl)-Anthranilic Acid [cytosol]. Glucuronate transport in via proton symport N-(2-Hydroxymethyl-3-Chloro-4-Hydroxyphenyl)-Anthranilic Acid, periplasmatic, no gene assigned.
- N-(2-Formyl-3-Chlorophenyl) Anthranilic Acid [extracellular space] ⇌ N-(2-Formyl-3-Chlorophenyl) Anthranilic Acid [periplasm]. N-(2-Formyl-3-Chlorophenyl) Anthranilic Acid  diffusion extracellular to periplasm, no gene assigned.
- H+ [periplasm] + N-(2-Formyl-3-Chlorophenyl) Anthranilic Acid [periplasm] → H+ [cytosol] + N-(2-Formyl-3-Chlorophenyl) Anthranilic Acid [cytosol]. Glucuronate transport in via proton symport N-(2-Formyl-3-Chlorophenyl) Anthranilic Acid, periplasmatic, no gene assigned.
- Tolfenamic Acid M4A [extracellular space] ⇌ Tolfenamic Acid M4A [periplasm]. Tolfenamic Acid M4A diffusion extracellular to periplasm, no gene assigned.
- H+ [periplasm] + Tolfenamic Acid M4A [periplasm] → H+ [cytosol] + Tolfenamic Acid M4A [cytosol]. Glucuronate transport in via proton symport Tolfenamic Acid M4A, periplasmatic, no gene assigned.
- N-(2-Methyl-3- Chloro-4-Hydroxyphenyl)-Anthranilic Acid [extracellular space] ⇌ N-(2-Methyl-3- Chloro-4-Hydroxyphenyl)-Anthranilic Acid [periplasm]. N-(2-Methyl-3- Chloro-4-Hydroxyphenyl)-Anthranilic Acid  diffusion extracellular to periplasm, no gene assigned.
- H+ [periplasm] + N-(2-Methyl-3- Chloro-4-Hydroxyphenyl)-Anthranilic Acid [periplasm] → H+ [cytosol] + N-(2-Methyl-3- Chloro-4-Hydroxyphenyl)-Anthranilic Acid [cytosol]. Glucuronate transport in via proton symport N-(2-Methyl-3- Chloro-4-Hydroxyphenyl)-Anthranilic Acid, periplasmatic, no gene assigned.
- Tolfenamic Acid M5A [extracellular space] ⇌ Tolfenamic Acid M5A [periplasm]. Tolfenamic Acid M5A diffusion extracellular to periplasm, no gene assigned.
- H+ [periplasm] + Tolfenamic Acid M5A [periplasm] → H+ [cytosol] + Tolfenamic Acid M5A [cytosol]. Glucuronate transport in via proton symport Tolfenamic Acid M5A, periplasmatic, no gene assigned.
- Tolfenamic Acid M5B [extracellular space] ⇌ Tolfenamic Acid M5B [periplasm]. Tolfenamic Acid M5B diffusion extracellular to periplasm, no gene assigned.
- H+ [periplasm] + Tolfenamic Acid M5B [periplasm] → H+ [cytosol] + Tolfenamic Acid M5B [cytosol]. Glucuronate transport in via proton symport Tolfenamic Acid M5B, periplasmatic, no gene assigned.
- N-(2-Methyl-3-Chloro-5-Hydroxyphenyl)-Anthranilic Acid [extracellular space] ⇌ N-(2-Methyl-3-Chloro-5-Hydroxyphenyl)-Anthranilic Acid [periplasm]. N-(2-Methyl-3-Chloro-5-Hydroxyphenyl)-Anthranilic Acid  diffusion extracellular to periplasm, no gene assigned.
- H+ [periplasm] + N-(2-Methyl-3-Chloro-5-Hydroxyphenyl)-Anthranilic Acid [periplasm] → H+ [cytosol] + N-(2-Methyl-3-Chloro-5-Hydroxyphenyl)-Anthranilic Acid [cytosol]. Glucuronate transport in via proton symport N-(2-Methyl-3-Chloro-5-Hydroxyphenyl)-Anthranilic Acid, periplasmatic, no gene assigned.
- N-(2-Methyl-3-Chloro-5-Hydroxyphenyl)-Anthranilic Acid [cytosol] → N-(2-Methyl-3-Chloro-5-Hydroxyphenyl)-Anthranilic Acid [periplasm]. beta-glucuronidase reaction product export N-(2-Methyl-3-Chloro-5-Hydroxyphenyl)-Anthranilic Acid, periplasmatic, no gene assigned.
- N-(2-Carboxy-3-Chlorophenyl)-Anthranilic Acid [extracellular space] ⇌ N-(2-Carboxy-3-Chlorophenyl)-Anthranilic Acid [periplasm]. N-(2-Carboxy-3-Chlorophenyl)-Anthranilic Acid  diffusion extracellular to periplasm, no gene assigned.
- H+ [periplasm] + N-(2-Carboxy-3-Chlorophenyl)-Anthranilic Acid [periplasm] → H+ [cytosol] + N-(2-Carboxy-3-Chlorophenyl)-Anthranilic Acid [cytosol]. Glucuronate transport in via proton symport N-(2-Carboxy-3-Chlorophenyl)-Anthranilic Acid, periplasmatic, no gene assigned.
- N-(2-Methyl-3-Chloro-4-Metoxyphenyl)-Anthranilic Acid [extracellular space] ⇌ N-(2-Methyl-3-Chloro-4-Metoxyphenyl)-Anthranilic Acid [periplasm]. N-(2-Methyl-3-Chloro-4-Metoxyphenyl)-Anthranilic Acid  diffusion extracellular to periplasm, no gene assigned.
- H+ [periplasm] + N-(2-Methyl-3-Chloro-4-Metoxyphenyl)-Anthranilic Acid [periplasm] → H+ [cytosol] + N-(2-Methyl-3-Chloro-4-Metoxyphenyl)-Anthranilic Acid [cytosol]. Glucuronate transport in via proton symport N-(2-Methyl-3-Chloro-4-Metoxyphenyl)-Anthranilic Acid, periplasmatic, no gene assigned.
- Tolfenamic Acid [cytosol] → Tolfenamic Acid [periplasm]. beta-glucuronidase reaction product export Tolfenamic Acid, periplasmatic, no gene assigned.
- Tolfenamic Acid [extracellular space] ⇌ Tolfenamic Acid [periplasm]. Tolfenamic Acid diffusion extracellular to periplasm, no gene assigned.
- Telmisartan Glucuronide [extracellular space] ⇌ Telmisartan Glucuronide [periplasm]. Telmisartan Glucuronide diffusion extracellular to periplasm, no gene assigned.
- H+ [periplasm] + Telmisartan Glucuronide [periplasm] → H+ [cytosol] + Telmisartan Glucuronide [cytosol]. Glucuronate transport in via proton symport Telmisartan Glucuronide, periplasmatic, no gene assigned.
- Telmisartan [cytosol] → Telmisartan [periplasm]. beta-glucuronidase reaction product export Telmisartan, periplasmatic, no gene assigned.
- Telmisartan [extracellular space] ⇌ Telmisartan [periplasm]. Telmisartan diffusion extracellular to periplasm, no gene assigned.
- thiomethyl-conjugate-acetaminophen [cytosol] → thiomethyl-conjugate-acetaminophen [periplasm]. beta-glucuronidase reaction product export thiomethyl-conjugate-acetaminophen, periplasmatic, no gene assigned.
- thiomethyl-conjugate-acetaminophen [extracellular space] ⇌ thiomethyl-conjugate-acetaminophen [periplasm]. thiomethyl-conjugate-acetaminophen diffusion extracellular to periplasm, no gene assigned.
- Trimethylamine N-oxide [extracellular space] ⇌ Trimethylamine N-oxide [periplasm]. Trimethylamine N-oxide diffusion extracellular to periplasm, no gene assigned.
- trimethylamine [extracellular space] ⇌ trimethylamine [periplasm]. trimethylamine diffusion extracellular to periplasm, no gene assigned.
- Tolcapone N-Acetyl Amino Glucuronide [extracellular space] ⇌ Tolcapone N-Acetyl Amino Glucuronide [periplasm]. Tolcapone N-Acetyl Amino Glucuronide diffusion extracellular to periplasm, no gene assigned.
- H+ [periplasm] + Tolcapone N-Acetyl Amino Glucuronide [periplasm] → H+ [cytosol] + Tolcapone N-Acetyl Amino Glucuronide [cytosol]. Glucuronate transport in via proton symport Tolcapone N-Acetyl Amino Glucuronide, periplasmatic, no gene assigned.
- Tolcapone N-Acetyl Amino Metabolite [cytosol] → Tolcapone N-Acetyl Amino Metabolite [periplasm]. beta-glucuronidase reaction product export Tolcapone N-Acetyl Amino Metabolite, periplasmatic, no gene assigned.
- Tolcapone N-Acetyl Amino Metabolite [extracellular space] ⇌ Tolcapone N-Acetyl Amino Metabolite [periplasm]. Tolcapone N-Acetyl Amino Metabolite diffusion extracellular to periplasm, no gene assigned.
- Tolcapone Amine Glucuronide [extracellular space] ⇌ Tolcapone Amine Glucuronide [periplasm]. Tolcapone Amine Glucuronide diffusion extracellular to periplasm, no gene assigned.
- H+ [periplasm] + Tolcapone Amine Glucuronide [periplasm] → H+ [cytosol] + Tolcapone Amine Glucuronide [cytosol]. Glucuronate transport in via proton symport Tolcapone Amine Glucuronide, periplasmatic, no gene assigned.
- Tolcapone Amine Derivative [cytosol] → Tolcapone Amine Derivative [periplasm]. beta-glucuronidase reaction product export Tolcapone Amine Derivative, periplasmatic, no gene assigned.
- Tolcapone Amine Derivative [extracellular space] ⇌ Tolcapone Amine Derivative [periplasm]. Tolcapone Amine Derivative diffusion extracellular to periplasm, no gene assigned.
- Tolcapone 3-Beta-D-Glucuronide [extracellular space] ⇌ Tolcapone 3-Beta-D-Glucuronide [periplasm]. Tolcapone 3-Beta-D-Glucuronide diffusion extracellular to periplasm, no gene assigned.
- H+ [periplasm] + Tolcapone 3-Beta-D-Glucuronide [periplasm] → H+ [cytosol] + Tolcapone 3-Beta-D-Glucuronide [cytosol]. Glucuronate transport in via proton symport Tolcapone 3-Beta-D-Glucuronide, periplasmatic, no gene assigned.
- Tolcapone [cytosol] → Tolcapone [periplasm]. beta-glucuronidase reaction product export Tolcapone?Ñ?è, periplasmatic, no gene assigned.
- Tolcapone [extracellular space] ⇌ Tolcapone [periplasm]. Tolcapone?Ñ?è diffusion extracellular to periplasm, no gene assigned.
- Tempol Hydroxylamine [cytosol] → Tempol Hydroxylamine [periplasm]. beta-glucuronidase reaction product export Tempol Hydroxylamine, periplasmatic, no gene assigned.
- Tempol Hydroxylamine [extracellular space] ⇌ Tempol Hydroxylamine [periplasm]. Tempol Hydroxylamine diffusion extracellular to periplasm, no gene assigned.
- Tempol 1-O-Glucuronide And 4-O-Glucoside [extracellular space] ⇌ Tempol 1-O-Glucuronide And 4-O-Glucoside [periplasm]. Tempol 1-O-Glucuronide And 4-O-Glucoside diffusion extracellular to periplasm, no gene assigned.
- H+ [periplasm] + Tempol 1-O-Glucuronide And 4-O-Glucoside [periplasm] → H+ [cytosol] + Tempol 1-O-Glucuronide And 4-O-Glucoside [cytosol]. Glucuronate transport in via proton symport Tempol 1-O-Glucuronide And 4-O-Glucoside, periplasmatic, no gene assigned.
- Tempol 4-O-Glucuronide [extracellular space] ⇌ Tempol 4-O-Glucuronide [periplasm]. Tempol 4-O-Glucuronide diffusion extracellular to periplasm, no gene assigned.
- H+ [periplasm] + Tempol 4-O-Glucuronide [periplasm] → H+ [cytosol] + Tempol 4-O-Glucuronide [cytosol]. Glucuronate transport in via proton symport Tempol 4-O-Glucuronide, periplasmatic, no gene assigned.
- Tempol 4-O-Glucoside [cytosol] → Tempol 4-O-Glucoside [periplasm]. beta-glucuronidase reaction product export Tempol 4-O-Glucoside, periplasmatic, no gene assigned.
- Tempol 4-O-Glucoside [extracellular space] ⇌ Tempol 4-O-Glucoside [periplasm]. Tempol 4-O-Glucoside diffusion extracellular to periplasm, no gene assigned.
- Trehalose [extracellular space] ⇌ Trehalose [periplasm]. Trehalose diffusion extracellular to periplasm, no gene assigned.
- Phosphoenolpyruvate [cytosol] + Trehalose [periplasm] → Pyruvate [cytosol] + alpha,alpha-Trehalose 6-phosphate [cytosol]. trehalose transport via PEP:Pyr PTS, periplasmatic (EC 2.7.1.69), no gene assigned.
- L-tryptophan [extracellular space] ⇌ L-tryptophan [periplasm]. L-tryptophan diffusion extracellular to periplasm, no gene assigned.
- H+ [periplasm] + L-tryptophan [periplasm] ⇌ H+ [cytosol] + L-tryptophan [cytosol]. L-tryptophan reversible transport via proton symport, periplasmatic, no gene assigned.
- thiomethyl-sulphoxide-acetaminophen-glucuronide [extracellular space] ⇌ thiomethyl-sulphoxide-acetaminophen-glucuronide [periplasm]. thiomethyl-sulphoxide-acetaminophen-glucuronide diffusion extracellular to periplasm, no gene assigned.
- H+ [periplasm] + thiomethyl-sulphoxide-acetaminophen-glucuronide [periplasm] → H+ [cytosol] + thiomethyl-sulphoxide-acetaminophen-glucuronide [cytosol]. Glucuronate transport in via proton symport thiomethyl-sulphoxide-acetaminophen-glucuronide, periplasmatic, no gene assigned.
- thiosulfate(2-) [extracellular space] ⇌ thiosulfate(2-) [periplasm]. thiosulfate(2-) diffusion extracellular to periplasm, no gene assigned.
- ATP [cytosol] + H2O [cytosol] + thiosulfate(2-) [periplasm] → ADP [cytosol] + H+ [cytosol] + phosphate [cytosol] + thiosulfate(2-) [cytosol]. thiosulfate transport via ABC system, periplasmatic (EC 3.6.3.25), no gene assigned.
- tetradecanoate (n-C14:0) [extracellular space] ⇌ tetradecanoate (n-C14:0) [periplasm]. tetradecanoate (n-C14:0) diffusion extracellular to periplasm, no gene assigned.
- H+ [periplasm] + tetradecanoate (n-C14:0) [periplasm] → H+ [cytosol] + tetradecanoate (n-C14:0) [cytosol]. Tetradecanoate transport via proton symport, periplasmatic, no gene assigned.
- L-tyrosine [extracellular space] ⇌ L-tyrosine [periplasm]. L-tyrosine diffusion extracellular to periplasm, no gene assigned.
- H+ [periplasm] + L-tyrosine [periplasm] ⇌ H+ [cytosol] + L-tyrosine [cytosol]. L-tyrosine reversible transport via proton symport, periplasmatic, no gene assigned.
- uracil [extracellular space] ⇌ uracil [periplasm]. uracil diffusion extracellular to periplasm, no gene assigned.
- H+ [periplasm] + uracil [periplasm] → H+ [cytosol] + uracil [cytosol]. uracil transport in via proton symport, periplasmatic, no gene assigned.
- Uridine [extracellular space] ⇌ Uridine [periplasm]. Uridine diffusion extracellular to periplasm, no gene assigned.
- H+ [periplasm] + Uridine [periplasm] ⇌ H+ [cytosol] + Uridine [cytosol]. Uridine Transport in via Proton Symport Reversible, periplasmatic, no gene assigned.
- Sodium [periplasm] + Uridine [periplasm] → Sodium [cytosol] + Uridine [cytosol]. Uridine Transport in via Sodium Symport, periplasmatic, no gene assigned.
- L-valine [extracellular space] ⇌ L-valine [periplasm]. L-valine diffusion extracellular to periplasm, no gene assigned.
- ATP [cytosol] + H2O [cytosol] + L-valine [periplasm] → ADP [cytosol] + H+ [cytosol] + phosphate [cytosol] + L-valine [cytosol]. L-valine transport via ABC system, periplasmatic, no gene assigned.
- H+ [periplasm] + L-valine [periplasm] ⇌ H+ [cytosol] + L-valine [cytosol]. L-valine reversible transport via proton symport, periplasmatic, no gene assigned.
- Xanthine [extracellular space] ⇌ Xanthine [periplasm]. Xanthine diffusion extracellular to periplasm, no gene assigned.
- H+ [periplasm] + Xanthine [periplasm] → H+ [cytosol] + Xanthine [cytosol]. xanthine transport in via proton symport, periplasmatic, no gene assigned.
- aldehydo-D-xylose [extracellular space] ⇌ aldehydo-D-xylose [periplasm]. aldehydo-D-xylose diffusion extracellular to periplasm, no gene assigned.
- ATP [cytosol] + H2O [cytosol] + aldehydo-D-xylose [periplasm] → ADP [cytosol] + H+ [cytosol] + phosphate [cytosol] + aldehydo-D-xylose [cytosol]. D-xylose transport via ABC system, periplasmatic, no gene assigned.
- aldehydo-D-xylose [periplasm] ⇌ aldehydo-D-xylose [cytosol]. D-Xylose Reversible Transport, periplasmatic, no gene assigned.
- Zinc [extracellular space] ⇌ Zinc [periplasm]. Zinc diffusion extracellular to periplasm, no gene assigned.
- ATP [cytosol] + H2O [cytosol] + Zinc [periplasm] → ADP [cytosol] + H+ [cytosol] + phosphate [cytosol] + Zinc [cytosol]. zinc transport via ABC system, periplasmatic (EC 3.6.3.5), no gene assigned.

Subsystem: Transport, periplasmatic